One subsystem of Path2Models BMID000000141285, a genome-scale metabolic model of Escherichia coli O9:H4 (strain HS): 6 reactions and 9 genes.
The model assigns no subsystems; reactions are grouped by the KEGG pathway of their KEGG reaction, so a group may be only a fragment of its pathway. Arrows are two-way because the pipeline did not curate directions.

- H2O + hydrogen phosphonatoacetate(2-) ⇌ H(+) + acetate + phosphate in the intracellular. Phosphonoacetate phosphonohydrolase (EC 3.11.1.2), encoded by EcHS_A4348.
- H(+) + CoA + N-acetyl demethylphosphinothricin ⇌ acetyl-CoA(4-) + demethyl-phosphinothricin in the intracellular. acetyl-CoA:demethylphosphinothricin N-acetyltransferase (EC 2.3.1.-), encoded by EcHS_A1534.
- H(+) + methylphosphonate + ATP ⇌ alpha-D-ribose 1-methylphosphonate 5-triphosphate + adenine in the intracellular. RXN0-6732.c (EC 2.7.8.37), encoded by EcHS_A4337 or EcHS_A4340 or EcHS_A4341 or EcHS_A4342.
- 2 H(+) + diphosphate(3-) + alpha-D-ribose 1-methylphosphonate 5-phosphate ⇌ alpha-D-ribose 1-methylphosphonate 5-triphosphate + H2O in the intracellular. RXN0-6733.c (EC 3.6.1.63), encoded by EcHS_A4336.
- alpha-D-ribose 1-methylphosphonate 5-phosphate ⇌ kegg_C20440 + methane in the intracellular. alpha-D-Ribose 1-methylphosphonate 5-phosphate <=> alpha-D-Ribose-1,2-cyclic-phosphate-5-phosphate + Methane (EC 4.7.1.1), encoded by EcHS_A4339.
- kegg_C20440 + H2O ⇌ alpha-D-ribose 1,5-bisphosphate in the intracellular. alpha-D-Ribose-1,2-cyclic-phosphate-5-phosphate + H2O <=> D-Ribose 1,5-bisphosphate (EC 3.1.4.55), encoded by EcHS_A4333.

Subsystem: Phosphonate and phosphinate metabolism